superset_d_lactate (Tjmoutinho/Lactobacillus): Glycolysis / Gluconeogenesis
Organism: Lactiplantibacillus plantarum WCFS1
12 reactions and 19 genes.
The model file names no subsystems; reactions are grouped by the subsystem or pathway that their identifiers have in BiGG, VMH, KEGG or MetaCyc, so a group may be only a fragment of its pathway.

reaction | equation | compartment | EC | gene rule | PMID
rxn00247_c: ATP:oxaloacetate carboxy-lyase (transphosphorylating;phosphoenolpyruvate-forming) | Oxaloacetate + ATP → Phosphoenolpyruvate + ADP + CO2 | cytosol | 4.1.1.49 | 220668.9.peg.2848 | -
rxn00148_c: ATP:pyruvate 2-O-phosphotransferase | ATP + Pyruvate ⇌ Phosphoenolpyruvate + ADP + H+ | cytosol | 2.7.1.40 | 220668.9.peg.1598 | -
rxn00459_c: 2-phospho-D-glycerate hydro-lyase (phosphoenolpyruvate-forming) | 2-Phospho-D-glycerate ⇌ H2O + Phosphoenolpyruvate | cytosol | 4.2.1.11 | 220668.9.peg.1618 or 220668.9.peg.669 | -
rxn00781_c: D-Glyceraldehyde-3-phosphate:NAD+ oxidoreductase(phosphorylating) | Glyceraldehyde3-phosphate + NAD + Phosphate ⇌ H+ + NADH + 1,3-Bisphospho-D-glycerate | cytosol | 1.2.1.12, 1.2.1.59 | 220668.9.peg.666 | -
rxn01100_c: ATP:3-phospho-D-glycerate 1-phosphotransferase | ATP + 3-Phosphoglycerate ⇌ ADP + 1,3-Bisphospho-D-glycerate | cytosol | 2.7.2.3 | 220668.9.peg.667 | -
rxn00499_c: (S)-Lactate:NAD+ oxidoreductase | NAD + L-Lactate ⇌ NADH + Pyruvate + H+ | cytosol | 1.1.1.27 | (220668.9.peg.1057 or 220668.9.peg.1985 or 220668.9.peg.297 or 220668.9.peg.444 or 220668.9.peg.931) or (220668.9.peg.1057 or 220668.9.peg.1985 or 220668.9.peg.297 or 220668.9.peg.444 or 220668.9.peg.931) | -
rxn00747_c: D-glyceraldehyde-3-phosphate aldose-ketose-isomerase | Glyceraldehyde3-phosphate ⇌ Glycerone-phosphate | cytosol | 5.3.1.1 | 220668.9.peg.668 | -
rxn01106_c: 2-Phospho-D-glycerate 2,3-phosphomutase | 2-Phospho-D-glycerate ⇌ 3-Phosphoglycerate | cytosol | 5.4.2.1, 5.4.2.11, 5.4.2.12 | 220668.9.peg.2649 or 220668.9.peg.500 | -
rxn00779_c: D-glyceraldehyde 3-phosphate:NADP+ oxidoreductase | H2O + Glyceraldehyde3-phosphate + NADP → 3-Phosphoglycerate + NADPH + 2 H+ | cytosol | 1.2.1.9 | place_holder | -
rxn00705_c: D-Glucose-1-phosphate:D-glucose-1-phosphate 6-phosphotransferase | 2 Glucose-1-phosphate + 2 H+ ⇌ alpha-D-glucose-1,6-biphosphate + D-Glucose | cytosol | 2.7.1.41 | place_holder | -
rxn01171_c: D-glucose 1-epimerase | D-Glucose ⇌ beta-D-Glucose | cytosol | 5.1.3.3 | 220668.9.peg.1460 or 220668.9.peg.2903 or 220668.9.peg.701 | -
rxn01169_c: ATP:beta-D-glucose 6-phosphotransferase | beta-D-Glucose + ATP ⇌ H+ + ADP + beta-D-Glucose 6-phosphate | cytosol | 2.7.1.1, 2.7.1.2 | 220668.9.peg.1325 | -